# Metabolic pathways - Lolium rigidum (rigid ryegrass) (part 2 of 11)
KEGG pathway lrd01100
Organism: Lolium rigidum (rigid ryegrass) (Eukaryotes > Plants > Monocots > Grass family)
Projected from a reference pathway through KEGG orthologs, so not all of it need apply to this organism.

[N-glycan precursor biosynthesis (module M00055, complete in this genome)]
Step 13: Dolichyl beta-D-glucosyl phosphate + (GlcNAc)2 (Man)9 (PP-Dol)1 <=> (Glc)1 (GlcNAc)2 (Man)9 (PP-Dol)1. Dolichyl D-glucosyl phosphate + G00007 <=> Dolichyl phosphate + G10598 (R06262, EC 2.4.1.267). Catalysed by alpha-1,3-glucosyltransferase: 124681942.
Step 14: (Glc)1 (GlcNAc)2 (Man)9 (PP-Dol)1 <=> (Glc)2 (GlcNAc)2 (Man)9 (PP-Dol)1. Dolichyl D-glucosyl phosphate + G10598 <=> Dolichyl phosphate + G10599 (R06263, EC 2.4.1.265). Catalysed by alpha-1,3-glucosyltransferase: 124692907.
Step 15: (Glc)2 (GlcNAc)2 (Man)9 (PP-Dol)1 <=> (Glc)3 (GlcNAc)2 (Man)9 (PP-Dol)1. Dolichyl D-glucosyl phosphate + G10599 <=> Dolichyl phosphate + G00008 (R06264, EC 2.4.1.256). Catalysed by alpha-1,2-glucosyltransferase: 124677610.

[Citrate cycle (TCA cycle, Krebs cycle) (module M00009, complete in this genome)]
Step 1: Acetyl-CoA + Oxaloacetate <=> Citrate. Citrate + CoA <=> Acetyl-CoA + H2O + Oxaloacetate (R00351, EC 2.3.3.1). Catalysed by citrate synthase: 124691920, 124692000, 124692098, 124692101.
Step 2: Citrate <=> Isocitrate. Citrate <=> cis-Aconitate + H2O (R01325, EC 4.2.1.3). Catalysed by aconitate hydratase: 124676529, 124688961, 124701365, 124701392. Then: Isocitrate <=> cis-Aconitate + H2O (R01900, EC 4.2.1.3). Catalysed by aconitate hydratase: 124676529, 124688961, 124701365, 124701392. Alternatively: Citrate <=> Isocitrate (R01324, EC 4.2.1.3). Catalysed by aconitate hydratase: 124676529, 124688961, 124701365, 124701392.
Step 3: Isocitrate <=> 2-Oxoglutarate. Isocitrate + NADP+ <=> Oxalosuccinate + NADPH + H+ (R01899, EC 1.1.1.42). Catalysed by isocitrate dehydrogenase: 124660549, 124660582, 124674481, 124702859. Then: Oxalosuccinate <=> 2-Oxoglutarate + CO2 (R00268, EC 1.1.1.42). Catalysed by isocitrate dehydrogenase: 124660549, 124660582, 124674481, 124702859. Alternatively: Isocitrate + NADP+ <=> 2-Oxoglutarate + CO2 + NADPH + H+ (R00267, EC 1.1.1.42). Catalysed by isocitrate dehydrogenase: 124660549, 124660582, 124674481, 124702859. Alternatively: Isocitrate + NAD+ <=> 2-Oxoglutarate + CO2 + NADH + H+ (R00709, EC 1.1.1.41). Catalysed by isocitrate dehydrogenase (NAD+): 124675069, 124676612, 124692719, 124692727, 124692831, 124692833.
Step 4: 2-Oxoglutarate + Enzyme N6-(lipoyl)lysine => [Dihydrolipoyllysine-residue succinyltransferase] S-succinyldihydrolipoyllysine. 2-Oxoglutarate + Thiamin diphosphate <=> 3-Carboxy-1-hydroxypropyl-ThPP + CO2 (R00621, EC 1.2.4.2). Catalysed by 2-oxoglutarate dehydrogenase E1 component: 124673733, 124674643, 124675555. Then: 3-Carboxy-1-hydroxypropyl-ThPP + Enzyme N6-(lipoyl)lysine <=> [Dihydrolipoyllysine-residue succinyltransferase] S-succinyldihydrolipoyllysine + Thiamin diphosphate (R03316, EC 1.2.4.2). Catalysed by 2-oxoglutarate dehydrogenase E1 component: 124673733, 124674643, 124675555. Alternatively: 2-Oxoglutarate + Enzyme N6-(lipoyl)lysine <=> [Dihydrolipoyllysine-residue succinyltransferase] S-succinyldihydrolipoyllysine + CO2 (R01700, EC 1.2.4.2). Catalysed by 2-oxoglutarate dehydrogenase E1 component: 124673733, 124674643, 124675555.
Step 5: [Dihydrolipoyllysine-residue succinyltransferase] S-succinyldihydrolipoyllysine => Succinyl-CoA + Enzyme N6-(dihydrolipoyl)lysine. Succinyl-CoA + Enzyme N6-(dihydrolipoyl)lysine <=> CoA + [Dihydrolipoyllysine-residue succinyltransferase] S-succinyldihydrolipoyllysine (R02570, EC 2.3.1.61). Catalysed by 2-oxoglutarate dehydrogenase E2 component (dihydrolipoamide succinyltransferase): 124674169, 124674725, 124703422, 124703713.
Step 6: Enzyme N6-(dihydrolipoyl)lysine <=> Enzyme N6-(lipoyl)lysine. Enzyme N6-(dihydrolipoyl)lysine + NAD+ <=> Enzyme N6-(lipoyl)lysine + NADH + H+ (R07618, EC 1.8.1.4). Catalysed by dihydrolipoyl dehydrogenase: 124646611, 124660301, 124662671, 124662672, 124706791, 124707935.
Step 7: Succinyl-CoA <=> Succinate. GTP + Succinate + CoA <=> GDP + Orthophosphate + Succinyl-CoA (R00432, EC 6.2.1.4). Catalysed by succinyl-CoA synthetase alpha subunit: 124670540, 124675542; succinyl-CoA synthetase beta subunit: 124692864. Alternatively: ITP + Succinate + CoA <=> IDP + Orthophosphate + Succinyl-CoA (R00727, EC 6.2.1.4). Catalysed by succinyl-CoA synthetase alpha subunit: 124670540, 124675542; succinyl-CoA synthetase beta subunit: 124692864.
Step 8: Succinate <=> Fumarate. Quinone + Succinate <=> Hydroquinone + Fumarate (R02164, EC 1.3.5.1). Catalysed by succinate dehydrogenase (ubiquinone) flavoprotein subunit: 124670420, 124702796, 124704442; succinate dehydrogenase (ubiquinone) iron-sulfur subunit: 124654774, 124654791, 124690592, 124697378; succinate dehydrogenase (ubiquinone) cytochrome b560 subunit: 124674807, 124674814, 124675343; succinate dehydrogenase (ubiquinone) subunit 4: 124660736, 124707750.
Step 9: Fumarate <=> (S)-Malate. (S)-Malate <=> Fumarate + H2O (R01082, EC 4.2.1.2). Catalysed by fumarate hydratase, class II: 124702309, 124702412.
Step 10: (S)-Malate <=> Oxaloacetate. (S)-Malate + NAD+ <=> Oxaloacetate + NADH + H+ (R00342, EC 1.1.1.37). Catalysed by malate dehydrogenase: 124674218, 124676183, 124705569; malate dehydrogenase: 124652233, 124652279, 124660575, 124682611, 124682638, 124704425, 124706054, 124707041.

[Tetrahydrofolate biosynthesis, GTP => THF (module M00126, complete in this genome)]
Step 1: GTP <=> Formamidopyrimidine nucleoside triphosphate. GTP + H2O <=> Formamidopyrimidine nucleoside triphosphate (R00428, EC 3.5.4.16). Catalysed by GTP cyclohydrolase IA: 124669867, 124670572.
Step 2: Formamidopyrimidine nucleoside triphosphate <=> 2,5-Diaminopyrimidine nucleoside triphosphate. Formamidopyrimidine nucleoside triphosphate + H2O <=> 2,5-Diaminopyrimidine nucleoside triphosphate + Formate (R05046, EC 3.5.4.16). Catalysed by GTP cyclohydrolase IA: 124669867, 124670572.
Step 3: 2,5-Diaminopyrimidine nucleoside triphosphate <=> 2,5-Diamino-6-(5'-triphosphoryl-3',4'-trihydroxy-2'-oxopentyl)-amino-4-oxopyrimidine (R05048, EC 3.5.4.16). Catalysed by GTP cyclohydrolase IA: 124669867, 124670572.
Step 4: 2,5-Diamino-6-(5'-triphosphoryl-3',4'-trihydroxy-2'-oxopentyl)-amino-4-oxopyrimidine <=> 7,8-Dihydroneopterin 3'-triphosphate. 7,8-Dihydroneopterin 3'-triphosphate + H2O <=> 2,5-Diamino-6-(5'-triphosphoryl-3',4'-trihydroxy-2'-oxopentyl)-amino-4-oxopyrimidine (R04639, EC 3.5.4.16). Catalysed by GTP cyclohydrolase IA: 124669867, 124670572.
Step 5: 7,8-Dihydroneopterin 3'-triphosphate <=> Dihydroneopterin phosphate. Reaction R04638. No gene is listed for this step.
Step 6: Dihydroneopterin phosphate <=> 7,8-Dihydroneopterin. Reaction R04621. No gene is listed for this step.
Alternative to steps 5-6: 7,8-Dihydroneopterin 3'-triphosphate <=> 7,8-Dihydroneopterin. 7,8-Dihydroneopterin 3'-triphosphate + 3 H2O <=> 7,8-Dihydroneopterin + 3 Orthophosphate (R04620, EC 3.1.3.1). Catalysed by alkaline phosphatase D: 124691230, 124692738.
Step 7: 7,8-Dihydroneopterin <=> 6-(Hydroxymethyl)-7,8-dihydropterin. 7,8-Dihydroneopterin <=> Glycolaldehyde + 6-(Hydroxymethyl)-7,8-dihydropterin (R03504, EC 4.1.2.25). Catalysed by 7,8-dihydroneopterin aldolase/epimerase/oxygenase: 124658510, 124680283.
Step 8: 6-(Hydroxymethyl)-7,8-dihydropterin <=> 6-Hydroxymethyl-7,8-dihydropterin diphosphate. ATP + 6-(Hydroxymethyl)-7,8-dihydropterin <=> AMP + 6-Hydroxymethyl-7,8-dihydropterin diphosphate (R03503, EC 2.7.6.3). Catalysed by 2-amino-4-hydroxy-6-hydroxymethyldihydropteridine diphosphokinase / dihydropteroate synthase: 124670633, 124670658.
Step 9: From the product of step 7: 6-(Hydroxymethyl)-7,8-dihydropterin <=> Dihydropteroate. 6-(Hydroxymethyl)-7,8-dihydropterin + 4-Aminobenzoate <=> Dihydropteroate + H2O (R03066, EC 2.5.1.15). Catalysed by 2-amino-4-hydroxy-6-hydroxymethyldihydropteridine diphosphokinase / dihydropteroate synthase: 124670633, 124670658.
Step 10: From the product of step 8: 6-Hydroxymethyl-7,8-dihydropterin diphosphate <=> Dihydropteroate. 6-Hydroxymethyl-7,8-dihydropterin diphosphate + 4-Aminobenzoate <=> Diphosphate + Dihydropteroate (R03067, EC 2.5.1.15). Catalysed by 2-amino-4-hydroxy-6-hydroxymethyldihydropteridine diphosphokinase / dihydropteroate synthase: 124670633, 124670658.
Step 11: Dihydropteroate <=> Dihydrofolate. ATP + Dihydropteroate + L-Glutamate <=> ADP + Orthophosphate + Dihydrofolate (R02237, EC 6.3.2.12, 6.3.2.17). Catalysed by folylpolyglutamate synthase: 124701208, 124701212, 124705787, 124705829; dihydrofolate synthase: 124653008, 124653069.
Step 12: Dihydrofolate <=> Tetrahydrofolate. Tetrahydrofolate + NAD+ <=> Dihydrofolate + NADH + H+ (R00936, EC 1.5.1.3). Catalysed by dihydrofolate reductase / thymidylate synthase: 124651986, 124653628, 124669467, 124672258, 124686829, 124686834. Alternatively: Tetrahydrofolate + NADP+ <=> Dihydrofolate + NADPH + H+ (R00939, EC 1.5.1.3). Catalysed by dihydrofolate reductase / thymidylate synthase: 124651986, 124653628, 124669467, 124672258, 124686829, 124686834.

[Phytosterol biosynthesis, squalene 2,3-epoxide => campesterol/sitosterol (module M00917, complete in this genome)]
Step 1: (S)-2,3-Epoxysqualene <=> Cycloartenol (R03200, EC 5.4.99.8). Catalysed by cycloartenol synthase: 124668205.
Step 2: Cycloartenol <=> 24-Methylidenecycloartanol. Cycloartenol + S-Adenosyl-L-methionine <=> 24-Methylidenecycloartanol + S-Adenosyl-L-homocysteine (R07481, EC 2.1.1.41). Catalysed by sterol 24-C-methyltransferase: 124674874, 124674972, 124697778.
Step 3: 24-Methylidenecycloartanol <=> 3beta-Hydroxy-4beta,14alpha-dimethyl-9beta,19-cyclo-5alpha-ergost-24(24(1))-en-4alpha-carboxylate. Reaction R12377. No gene is listed for this step.
Step 4: 3beta-Hydroxy-4beta,14alpha-dimethyl-9beta,19-cyclo-5alpha-ergost-24(24(1))-en-4alpha-carboxylate <=> Cycloeucalenone. 3beta-Hydroxy-4beta,14alpha-dimethyl-9beta,19-cyclo-5alpha-ergost-24(24(1))-en-4alpha-carboxylate + NAD+ <=> Cycloeucalenone + NADH + CO2 + H+ (R12371, EC 1.1.1.418). Catalysed by plant 3beta-hydroxysteroid-4alpha-carboxylate 3-dehydrogenase: 124655051, 124655997, 124671193, 124671537, 124680552, 124697677, 124702629.
Step 5: Cycloeucalenone <=> Cycloeucalenol. Reaction R12399. No gene is listed for this step.
Step 6: Cycloeucalenol <=> Obtusifoliol (R03775, EC 5.5.1.9). Catalysed by cycloeucalenol cycloisomerase: 124681258.
Step 7: Obtusifoliol <=> 4alpha-Methyl-5alpha-ergosta-8,14,24(28)-trien-3beta-ol. Reaction R05731. No gene is listed for this step.
Step 8: 4alpha-Methyl-5alpha-ergosta-8,14,24(28)-trien-3beta-ol <=> 4alpha-Methylfecosterol. 4alpha-Methyl-5alpha-ergosta-8,14,24(28)-trien-3beta-ol + NADPH + H+ <=> 4alpha-Methylfecosterol + NADP+ (R07483, EC 1.3.1.70). Catalysed by Delta14-sterol reductase: 124649409.
Step 9: 4alpha-Methylfecosterol <=> 24-Methylenelophenol (R07484, EC 5.3.3.5). Catalysed by cholestenol Delta-isomerase: 124659694, 124670049.
Step 10: 24-Methylenelophenol <=> 24-Ethylidenelophenol. S-Adenosyl-L-methionine + 24-Methylenelophenol <=> S-Adenosyl-L-homocysteine + 24-Ethylidenelophenol (R05776, EC 2.1.1.143). Catalysed by 24-methylenesterol C-methyltransferase: 124695336.
Step 11: 24-Ethylidenelophenol <=> 4alpha-Carboxy-stigmasta-7,24(24(1))-dien-3beta-ol. 24-Ethylidenelophenol + 6 Ferrocytochrome b5 + 3 Oxygen + 6 H+ <=> 4alpha-Carboxy-stigmasta-7,24(24(1))-dien-3beta-ol + 6 Ferricytochrome b5 + 4 H2O (R12379, EC 1.14.18.11). Catalysed by plant 4alpha-monomethylsterol monooxygenase: 124703173.
Step 12: 4alpha-Carboxy-stigmasta-7,24(24(1))-dien-3beta-ol <=> Avenastenone. 4alpha-Carboxy-stigmasta-7,24(24(1))-dien-3beta-ol + NAD+ <=> Avenastenone + NADH + CO2 + H+ (R12376, EC 1.1.1.418). Catalysed by plant 3beta-hydroxysteroid-4alpha-carboxylate 3-dehydrogenase: 124655051, 124655997, 124671193, 124671537, 124680552, 124697677, 124702629.
Step 13: Avenastenone <=> Delta7-Avenasterol. Reaction R12401. No gene is listed for this step.
Step 14: Delta7-Avenasterol <=> 5-Dehydroavenasterol. Reaction R07486. No gene is listed for this step.
Step 15: 5-Dehydroavenasterol <=> Isofucosterol. Reaction R07487. No gene is listed for this step.
Step 16: Isofucosterol <=> beta-Sitosterol. Reaction R07488. No gene is listed for this step.
Step 17: From the product of step 9: 24-Methylenelophenol <=> 3beta-Hydroxyergosta-7,24(24(1))-dien-4alpha-carboxylate. 24-Methylenelophenol + 6 Ferrocytochrome b5 + 3 Oxygen + 6 H+ <=> 3beta-Hydroxyergosta-7,24(24(1))-dien-4alpha-carboxylate + 6 Ferricytochrome b5 + 4 H2O (R12378, EC 1.14.18.11). Catalysed by plant 4alpha-monomethylsterol monooxygenase: 124703173.
Step 18: 3beta-Hydroxyergosta-7,24(24(1))-dien-4alpha-carboxylate <=> Episterone. 3beta-Hydroxyergosta-7,24(24(1))-dien-4alpha-carboxylate + NAD+ <=> Episterone + NADH + CO2 + H+ (R12375, EC 1.1.1.418). Catalysed by plant 3beta-hydroxysteroid-4alpha-carboxylate 3-dehydrogenase: 124655051, 124655997, 124671193, 124671537, 124680552, 124697677, 124702629.
Step 19: Episterone <=> Episterol. Reaction R12400. No gene is listed for this step.
Step 20: Episterol <=> 5-Dehydroepisterol. Reaction R07491. No gene is listed for this step.
Step 21: 5-Dehydroepisterol <=> 24-Methylenecholesterol. Reaction R07492. No gene is listed for this step.
Step 22: 24-Methylenecholesterol <=> Campesterol. Reaction R07493. No gene is listed for this step.

[De novo purine biosynthesis, PRPP + glutamine => IMP (module M00048, complete in this genome)]
Step 1: 5-Phospho-alpha-D-ribose 1-diphosphate + L-Glutamine <=> 5-Phosphoribosylamine. 5-Phosphoribosylamine + Diphosphate + L-Glutamate <=> L-Glutamine + 5-Phospho-alpha-D-ribose 1-diphosphate + H2O (R01072, EC 2.4.2.14). Catalysed by amidophosphoribosyltransferase: 124650157, 124666658, 124667813.
Step 2: 5-Phosphoribosylamine <=> 5'-Phosphoribosylglycinamide. ATP + 5-Phosphoribosylamine + Glycine <=> ADP + Orthophosphate + 5'-Phosphoribosylglycinamide (R04144, EC 6.3.4.13). Catalysed by phosphoribosylamine---glycine ligase: 124665168, 124699605, 124703623.
Step 3: 5'-Phosphoribosylglycinamide <=> 5'-Phosphoribosyl-N-formylglycinamide. 10-Formyltetrahydrofolate + 5'-Phosphoribosylglycinamide <=> Tetrahydrofolate + 5'-Phosphoribosyl-N-formylglycinamide (R04325, EC 2.1.2.2). Catalysed by phosphoribosylglycinamide formyltransferase: 124691722, 124696122.
Step 4: 5'-Phosphoribosyl-N-formylglycinamide <=> 2-(Formamido)-N1-(5'-phosphoribosyl)acetamidine. ATP + 5'-Phosphoribosyl-N-formylglycinamide + L-Glutamine + H2O <=> ADP + Orthophosphate + 2-(Formamido)-N1-(5'-phosphoribosyl)acetamidine + L-Glutamate (R04463, EC 6.3.5.3). Catalysed by phosphoribosylformylglycinamidine synthase: 124669885, 124705558.
Step 5: 2-(Formamido)-N1-(5'-phosphoribosyl)acetamidine <=> Aminoimidazole ribotide. ATP + 2-(Formamido)-N1-(5'-phosphoribosyl)acetamidine <=> ADP + Orthophosphate + Aminoimidazole ribotide (R04208, EC 6.3.3.1). Catalysed by phosphoribosylformylglycinamidine cyclo-ligase: 124688651, 124688676, 124701024.
Step 6: Aminoimidazole ribotide <=> 5-Carboxyamino-1-(5-phospho-D-ribosyl)imidazole. Reaction R07404. No gene is listed for this step.
Step 7: 5-Carboxyamino-1-(5-phospho-D-ribosyl)imidazole <=> 1-(5-Phospho-D-ribosyl)-5-amino-4-imidazolecarboxylate. Reaction R07405. No gene is listed for this step.
Alternative to steps 6-7: Aminoimidazole ribotide <=> 1-(5-Phospho-D-ribosyl)-5-amino-4-imidazolecarboxylate. 1-(5-Phospho-D-ribosyl)-5-amino-4-imidazolecarboxylate <=> Aminoimidazole ribotide + CO2 (R04209, EC 4.1.1.21). Catalysed by phosphoribosylaminoimidazole carboxylase: 124661925.
Step 8: 1-(5-Phospho-D-ribosyl)-5-amino-4-imidazolecarboxylate <=> 1-(5'-Phosphoribosyl)-5-amino-4-(N-succinocarboxamide)-imidazole. ATP + 1-(5-Phospho-D-ribosyl)-5-amino-4-imidazolecarboxylate + L-Aspartate <=> ADP + Orthophosphate + 1-(5'-Phosphoribosyl)-5-amino-4-(N-succinocarboxamide)-imidazole (R04591, EC 6.3.2.6). Catalysed by phosphoribosylaminoimidazole-succinocarboxamide synthase: 124652518, 124653234.
Step 9: 1-(5'-Phosphoribosyl)-5-amino-4-(N-succinocarboxamide)-imidazole <=> 1-(5'-Phosphoribosyl)-5-amino-4-imidazolecarboxamide. 1-(5'-Phosphoribosyl)-5-amino-4-(N-succinocarboxamide)-imidazole <=> Fumarate + 1-(5'-Phosphoribosyl)-5-amino-4-imidazolecarboxamide (R04559, EC 4.3.2.2). Catalysed by adenylosuccinate lyase: 124681667, 124702348.
Step 10: 1-(5'-Phosphoribosyl)-5-amino-4-imidazolecarboxamide <=> 1-(5'-Phosphoribosyl)-5-formamido-4-imidazolecarboxamide. 10-Formyltetrahydrofolate + 1-(5'-Phosphoribosyl)-5-amino-4-imidazolecarboxamide <=> Tetrahydrofolate + 1-(5'-Phosphoribosyl)-5-formamido-4-imidazolecarboxamide (R04560, EC 2.1.2.3). Catalysed by phosphoribosylaminoimidazolecarboxamide formyltransferase / IMP cyclohydrolase: 124689206.
Step 11: 1-(5'-Phosphoribosyl)-5-formamido-4-imidazolecarboxamide <=> IMP. IMP + H2O <=> 1-(5'-Phosphoribosyl)-5-formamido-4-imidazolecarboxamide (R01127, EC 3.5.4.10). Catalysed by phosphoribosylaminoimidazolecarboxamide formyltransferase / IMP cyclohydrolase: 124689206.

[Glycolysis (Embden-Meyerhof pathway), glucose => pyruvate (module M00001, complete in this genome)]
Step 1: alpha-D-Glucose <=> alpha-D-Glucose 6-phosphate. ATP + alpha-D-Glucose <=> ADP + alpha-D-Glucose 6-phosphate (R01786, EC 2.7.1.1). Catalysed by hexokinase: 124648059, 124648989, 124649061, 124654399, 124658906, 124659293, 124665661, 124673289, 124682621, 124706838.
Step 2: alpha-D-Glucose 6-phosphate <=> D-Fructose 6-phosphate. Reaction R13199. No gene is listed for this step.
Step 3: D-Fructose 6-phosphate <=> D-Fructose 1,6-bisphosphate. ATP + D-Fructose 6-phosphate <=> ADP + D-Fructose 1,6-bisphosphate (R00756, EC 2.7.1.11). Catalysed by 6-phosphofructokinase 1: 124646934, 124647421, 124649072, 124652726, 124652977, 124659382, 124661107, 124665261, 124665871, 124675440, 124675635, 124680954, 124682426, 124683803, 124684836, 124684837, 124696817, 124705645, 124707272.
Step 4: D-Fructose 1,6-bisphosphate <=> Glycerone phosphate + D-Glyceraldehyde 3-phosphate (R01068, EC 4.1.2.13). Catalysed by fructose-bisphosphate aldolase, class I: 124652295, 124661333, 124661370, 124668502, 124695913, 124703372, 124703591.
Step 5: Glycerone phosphate <=> D-Glyceraldehyde 3-phosphate. D-Glyceraldehyde 3-phosphate <=> Glycerone phosphate (R01015, EC 5.3.1.1). Catalysed by triosephosphate isomerase (TIM): 124651686, 124660956, 124661565.
Step 6: D-Glyceraldehyde 3-phosphate <=> 3-Phospho-D-glyceroyl phosphate. D-Glyceraldehyde 3-phosphate + Orthophosphate + NAD+ <=> 3-Phospho-D-glyceroyl phosphate + NADH + H+ (R01061, EC 1.2.1.12). Catalysed by glyceraldehyde 3-phosphate dehydrogenase (phosphorylating): 124668182, 124689689, 124689764, 124690560, 124691771, 124692701, 124692705, 124700278. Alternatively: D-Glyceraldehyde 3-phosphate + Orthophosphate + NADP+ <=> 3-Phospho-D-glyceroyl phosphate + NADPH + H+ (R01063, EC 1.2.1.13). Catalysed by glyceraldehyde-3-phosphate dehydrogenase (NADP+) (phosphorylating): 124673959, 124701300.
Step 7: 3-Phospho-D-glyceroyl phosphate <=> 3-Phospho-D-glycerate. ATP + 3-Phospho-D-glycerate <=> ADP + 3-Phospho-D-glyceroyl phosphate (R01512, EC 2.7.2.3). Catalysed by phosphoglycerate kinase: 124691184, 124701515, 124706468, 124707400, 124707411.
Step 8: 3-Phospho-D-glycerate <=> 2-Phospho-D-glycerate. 2-Phospho-D-glycerate <=> 3-Phospho-D-glycerate (R01518, EC 5.4.2.11). Catalysed by 2,3-bisphosphoglycerate-dependent phosphoglycerate mutase: 124674061; 2,3-bisphosphoglycerate-dependent phosphoglycerate mutase: 124675416.
Step 9: 2-Phospho-D-glycerate <=> Phosphoenolpyruvate. 2-Phospho-D-glycerate <=> Phosphoenolpyruvate + H2O (R00658, EC 4.2.1.11). Catalysed by enolase 1/2/3: 124701889, 124706356.
Step 10: Phosphoenolpyruvate <=> Pyruvate. ATP + Pyruvate <=> ADP + Phosphoenolpyruvate (R00200, EC 2.7.1.40). Catalysed by pyruvate kinase: 124647788, 124651636, 124652534, 124659981, 124660490, 124663412, 124670751, 124673979, 124675153, 124675705, 124698258, 124700038, 124703524, 124703604.

[Phylloquinone biosynthesis, chorismate (+ phytyl-PP) => phylloquinol (module M00932, complete in this genome)]
Step 1: Chorismate <=> Isochorismate (R01717, EC 5.4.4.2). Catalysed by menaquinone-specific isochorismate synthase: 124653770; isochorismate synthase / 2-succinyl-5-enolpyruvyl-6-hydroxy-3-cyclohexene-1-carboxylate synthase / 2-succinyl-6-hydroxy-2,4-cyclohexadiene-1-carboxylate synthase / o-succinylbenzoate synthase: 124692763.
Step 2: Isochorismate <=> 2-Succinyl-5-enolpyruvyl-6-hydroxy-3-cyclohexene-1-carboxylate. Isochorismate + 2-Oxoglutarate <=> 2-Succinyl-5-enolpyruvyl-6-hydroxy-3-cyclohexene-1-carboxylate + CO2 (R08165, EC 2.2.1.9). Catalysed by isochorismate synthase / 2-succinyl-5-enolpyruvyl-6-hydroxy-3-cyclohexene-1-carboxylate synthase / 2-succinyl-6-hydroxy-2,4-cyclohexadiene-1-carboxylate synthase / o-succinylbenzoate synthase: 124692763.
Step 3: 2-Succinyl-5-enolpyruvyl-6-hydroxy-3-cyclohexene-1-carboxylate <=> (1R,6R)-6-Hydroxy-2-succinylcyclohexa-2,4-diene-1-carboxylate. 2-Succinyl-5-enolpyruvyl-6-hydroxy-3-cyclohexene-1-carboxylate <=> (1R,6R)-6-Hydroxy-2-succinylcyclohexa-2,4-diene-1-carboxylate + Pyruvate (R08166, EC 4.2.99.20). Catalysed by isochorismate synthase / 2-succinyl-5-enolpyruvyl-6-hydroxy-3-cyclohexene-1-carboxylate synthase / 2-succinyl-6-hydroxy-2,4-cyclohexadiene-1-carboxylate synthase / o-succinylbenzoate synthase: 124692763.
Step 4: (1R,6R)-6-Hydroxy-2-succinylcyclohexa-2,4-diene-1-carboxylate <=> 2-Succinylbenzoate. 2-Succinylbenzoate + H2O <=> (1R,6R)-6-Hydroxy-2-succinylcyclohexa-2,4-diene-1-carboxylate (R04031, EC 4.2.1.113). Catalysed by isochorismate synthase / 2-succinyl-5-enolpyruvyl-6-hydroxy-3-cyclohexene-1-carboxylate synthase / 2-succinyl-6-hydroxy-2,4-cyclohexadiene-1-carboxylate synthase / o-succinylbenzoate synthase: 124692763.
Step 5: 2-Succinylbenzoate <=> 2-Succinylbenzoyl-CoA. ATP + 2-Succinylbenzoate + CoA <=> AMP + Diphosphate + 2-Succinylbenzoyl-CoA (R04030, EC 6.2.1.26). Catalysed by o-succinylbenzoate---CoA ligase: 124690462.
Step 6: 2-Succinylbenzoyl-CoA <=> 1,4-Dihydroxy-2-naphthoyl-CoA. 2-Succinylbenzoyl-CoA <=> 1,4-Dihydroxy-2-naphthoyl-CoA + H2O (R07263, EC 4.1.3.36). Catalysed by naphthoate synthase: 124667355.
Step 7: 1,4-Dihydroxy-2-naphthoyl-CoA <=> 1,4-Dihydroxy-2-naphthoate. 1,4-Dihydroxy-2-naphthoyl-CoA + H2O <=> 1,4-Dihydroxy-2-naphthoate + CoA (R07262, EC 3.1.2.28). Catalysed by 1,4-dihydroxy-2-naphthoyl-CoA hydrolase: 124646435, 124649539, 124686414, 124700131.
Step 8: 1,4-Dihydroxy-2-naphthoate <=> 2-Carboxy-1,4-naphthoquinone. Reaction R12254. No gene is listed for this step.
Step 9: 2-Carboxy-1,4-naphthoquinone + Phytyl diphosphate <=> 2-Phytyl-1,4-naphthoquinone. Phytyl diphosphate + 2-Carboxy-1,4-naphthoquinone <=> 2-Phytyl-1,4-naphthoquinone + Diphosphate + CO2 (R12255, EC 2.5.1.130). Catalysed by 2-carboxy-1,4-naphthoquinone phytyltransferase: 124683514.
Step 10: 2-Phytyl-1,4-naphthoquinone <=> Demethylphylloquinol. 2-Phytyl-1,4-naphthoquinone + NADPH + H+ <=> Demethylphylloquinol + NADP+ (R11061, EC 1.6.5.12). Catalysed by demethylphylloquinone reductase: 124685253.
Step 11: Demethylphylloquinol <=> Phylloquinol. Demethylphylloquinol + S-Adenosyl-L-methionine <=> Phylloquinol + S-Adenosyl-L-homocysteine (R04994, EC 2.1.1.329). Catalysed by demethylphylloquinol methyltransferase: 124677522.

[Riboflavin biosynthesis, plants and bacteria, GTP => riboflavin/FMN/FAD (module M00125, complete in this genome)]
Step 1: GTP <=> 2,5-Diamino-6-(5-phospho-D-ribosylamino)pyrimidin-4(3H)-one. GTP + 4 H2O <=> Formate + 2,5-Diamino-6-(5-phospho-D-ribosylamino)pyrimidin-4(3H)-one + 2 Orthophosphate (R00425, EC 3.5.4.25). Catalysed by 3,4-dihydroxy 2-butanone 4-phosphate synthase / GTP cyclohydrolase II: 124666849, 124667003, 124692810, 124692825, 124707606, 124707620.
Step 2: 2,5-Diamino-6-(5-phospho-D-ribosylamino)pyrimidin-4(3H)-one <=> 5-Amino-6-(5'-phosphoribosylamino)uracil. 2,5-Diamino-6-(5-phospho-D-ribosylamino)pyrimidin-4(3H)-one + H2O <=> 5-Amino-6-(5'-phosphoribosylamino)uracil + Ammonia (R03459, EC 3.5.4.26). Catalysed by diaminohydroxyphosphoribosylaminopyrimidine deaminase / 5-amino-6-(5-phosphoribosylamino)uracil reductase: 124682294, 124688916, 124691062, 124694455.
Step 3: 5-Amino-6-(5'-phosphoribosylamino)uracil <=> 5-Amino-6-(5'-phospho-D-ribitylamino)uracil. 5-Amino-6-(5'-phospho-D-ribitylamino)uracil + NADP+ <=> 5-Amino-6-(5'-phosphoribosylamino)uracil + NADPH + H+ (R03458, EC 1.1.1.193). Catalysed by diaminohydroxyphosphoribosylaminopyrimidine deaminase / 5-amino-6-(5-phosphoribosylamino)uracil reductase: 124682294, 124688916, 124691062, 124694455.
Step 4: 5-Amino-6-(5'-phospho-D-ribitylamino)uracil <=> 5-Amino-6-(1-D-ribitylamino)uracil. 5-Amino-6-(5'-phospho-D-ribitylamino)uracil + H2O <=> 5-Amino-6-(1-D-ribitylamino)uracil + Orthophosphate (R07280, EC 3.1.3.104). Catalysed by FMN hydrolase / 5-amino-6-(5-phospho-D-ribitylamino)uracil phosphatase: 124699540, 124703457; 5-amino-6-(5-phospho-D-ribitylamino)uracil phosphatase: 124651123, 124653045, 124677775, 124678427, 124678888.
Step 5: New starting compound: D-Ribulose 5-phosphate <=> L-3,4-Dihydroxybutan-2-one 4-phosphate. D-Ribulose 5-phosphate <=> L-3,4-Dihydroxybutan-2-one 4-phosphate + Formate (R07281, EC 4.1.99.12). Catalysed by 3,4-dihydroxy 2-butanone 4-phosphate synthase / GTP cyclohydrolase II: 124666849, 124667003, 124692810, 124692825, 124707606, 124707620.
Step 6: 5-Amino-6-(1-D-ribitylamino)uracil + L-3,4-Dihydroxybutan-2-one 4-phosphate <=> 6,7-Dimethyl-8-(D-ribityl)lumazine. 5-Amino-6-(1-D-ribitylamino)uracil + L-3,4-Dihydroxybutan-2-one 4-phosphate <=> 6,7-Dimethyl-8-(D-ribityl)lumazine + 2 H2O + Orthophosphate (R04457, EC 2.5.1.78). Catalysed by 6,7-dimethyl-8-ribityllumazine synthase: 124675885.
Step 7: 6,7-Dimethyl-8-(D-ribityl)lumazine <=> Riboflavin. 2 6,7-Dimethyl-8-(D-ribityl)lumazine <=> Riboflavin + 5-Amino-6-(1-D-ribitylamino)uracil (R00066, EC 2.5.1.9). Catalysed by riboflavin synthase: 124655036.
Step 8: Riboflavin <=> FMN. ATP + Riboflavin <=> ADP + FMN (R00549, EC 2.7.1.26). Catalysed by riboflavin kinase / FMN hydrolase: 124660856, 124675203, 124677198, 124705346, 124708157.
Step 9: FMN <=> FAD. ATP + FMN <=> Diphosphate + FAD (R00161, EC 2.7.7.2). Catalysed by FAD synthetase: 124652686, 124653397.

[Gluconeogenesis, oxaloacetate => fructose-6P (module M00003, complete in this genome)]
Step 1: Oxaloacetate <=> Phosphoenolpyruvate. ATP + Oxaloacetate <=> ADP + Phosphoenolpyruvate + CO2 (R00341, EC 4.1.1.49). Catalysed by phosphoenolpyruvate carboxykinase (ATP): 124697596, 124701980.
Step 2: Phosphoenolpyruvate <=> 2-Phospho-D-glycerate. Reaction R00658 (124701889, 124706356), as in step 9 of module M00001.
Step 3: 2-Phospho-D-glycerate <=> 3-Phospho-D-glycerate. Reaction R01518 (124674061, 124675416), as in step 8 of module M00001.
Step 4: 3-Phospho-D-glycerate <=> 3-Phospho-D-glyceroyl phosphate. Reaction R01512 (124691184, 124701515, 124706468, 124707400, 124707411), as in step 7 of module M00001.
Step 5: 3-Phospho-D-glyceroyl phosphate <=> D-Glyceraldehyde 3-phosphate. Reaction R01061 (124668182, 124689689, 124689764, 124690560, 124691771, 124692701, 124692705, 124700278), as in step 6 of module M00001. Alternatively: Reaction R01063 (124673959, 124701300), as in step 6 of module M00001.
Step 6: D-Glyceraldehyde 3-phosphate <=> Glycerone phosphate. Reaction R01015 (124651686, 124660956, 124661565), as in step 5 of module M00001.
Step 7: Glycerone phosphate + D-Glyceraldehyde 3-phosphate <=> D-Fructose 1,6-bisphosphate. Reaction R01068 (124652295, 124661333, 124661370, 124668502, 124695913, 124703372, 124703591), as in step 4 of module M00001.
Step 8: D-Fructose 1,6-bisphosphate <=> D-Fructose 6-phosphate. D-Fructose 1,6-bisphosphate + H2O <=> D-Fructose 6-phosphate + Orthophosphate (R00762, EC 3.1.3.11). Catalysed by fructose-1,6-bisphosphatase I: 124650242, 124659325, 124659446, 124699870, 124700044, 124702029, 124702039, 124707489.

[C5 isoprenoid biosynthesis, non-mevalonate pathway (module M00096, complete in this genome)]
Step 1: D-Glyceraldehyde 3-phosphate + Pyruvate <=> 1-Deoxy-D-xylulose 5-phosphate. Pyruvate + D-Glyceraldehyde 3-phosphate <=> 1-Deoxy-D-xylulose 5-phosphate + CO2 (R05636, EC 2.2.1.7). Catalysed by 1-deoxy-D-xylulose-5-phosphate synthase: 124679207, 124706537, 124707840.
Step 2: 1-Deoxy-D-xylulose 5-phosphate <=> 2-C-Methyl-D-erythritol 4-phosphate. 2-C-Methyl-D-erythritol 4-phosphate + NADP+ <=> 1-Deoxy-D-xylulose 5-phosphate + NADPH + H+ (R05688, EC 1.1.1.267). Catalysed by 1-deoxy-D-xylulose-5-phosphate reductoisomerase: 124659059, 124659071, 124659364.
Step 3: 2-C-Methyl-D-erythritol 4-phosphate <=> 4-(Cytidine 5'-diphospho)-2-C-methyl-D-erythritol. 2-C-Methyl-D-erythritol 4-phosphate + CTP <=> 4-(Cytidine 5'-diphospho)-2-C-methyl-D-erythritol + Diphosphate (R05633, EC 2.7.7.60). Catalysed by 2-C-methyl-D-erythritol 4-phosphate cytidylyltransferase: 124665949.
Step 4: 4-(Cytidine 5'-diphospho)-2-C-methyl-D-erythritol <=> 2-Phospho-4-(cytidine 5'-diphospho)-2-C-methyl-D-erythritol. 4-(Cytidine 5'-diphospho)-2-C-methyl-D-erythritol + ATP <=> 2-Phospho-4-(cytidine 5'-diphospho)-2-C-methyl-D-erythritol + ADP (R05634, EC 2.7.1.148). Catalysed by 4-diphosphocytidyl-2-C-methyl-D-erythritol kinase: 124660937, 124666473.
Step 5: 2-Phospho-4-(cytidine 5'-diphospho)-2-C-methyl-D-erythritol <=> 2-C-Methyl-D-erythritol 2,4-cyclodiphosphate. 2-Phospho-4-(cytidine 5'-diphospho)-2-C-methyl-D-erythritol <=> 2-C-Methyl-D-erythritol 2,4-cyclodiphosphate + CMP (R05637, EC 4.6.1.12). Catalysed by 2-C-methyl-D-erythritol 2,4-cyclodiphosphate synthase: 124687376, 124688055.
Step 6: 2-C-Methyl-D-erythritol 2,4-cyclodiphosphate <=> 1-Hydroxy-2-methyl-2-butenyl 4-diphosphate. 2-C-Methyl-D-erythritol 2,4-cyclodiphosphate + 2 Reduced ferredoxin <=> 1-Hydroxy-2-methyl-2-butenyl 4-diphosphate + H2O + 2 Oxidized ferredoxin (R08689, EC 1.17.7.1). Catalysed by (E)-4-hydroxy-3-methylbut-2-enyl-diphosphate synthase: 124692685. Alternatively: 1-Hydroxy-2-methyl-2-butenyl 4-diphosphate + H2O + Oxidized flavodoxin <=> 2-C-Methyl-D-erythritol 2,4-cyclodiphosphate + Reduced flavodoxin (R10859, EC 1.17.7.3). Catalysed by (E)-4-hydroxy-3-methylbut-2-enyl-diphosphate synthase: 124692685.
Step 7: 1-Hydroxy-2-methyl-2-butenyl 4-diphosphate <=> Isopentenyl diphosphate. 1-Hydroxy-2-methyl-2-butenyl 4-diphosphate + 2 Reduced ferredoxin + 2 H+ <=> Isopentenyl diphosphate + 2 Oxidized ferredoxin + H2O (R05884, EC 1.17.7.4). Catalysed by 4-hydroxy-3-methylbut-2-en-1-yl diphosphate reductase: 124704193, 124704198.
Step 8: Isopentenyl diphosphate <=> Dimethylallyl diphosphate (R01123, EC 5.3.3.2). Catalysed by isopentenyl-diphosphate Delta-isomerase: 124670018, 124679373, 124705380, 124706510.

[Lysine biosynthesis, DAP aminotransferase pathway, aspartate => lysine (module M00527, complete in this genome)]
Step 1: L-Aspartate <=> 4-Phospho-L-aspartate. ATP + L-Aspartate <=> ADP + 4-Phospho-L-aspartate (R00480, EC 2.7.2.4). Catalysed by aspartate kinase: 124665550, 124680537, 124682280; bifunctional aspartokinase / homoserine dehydrogenase 1: 124651966.
Step 2: 4-Phospho-L-aspartate <=> L-Aspartate 4-semialdehyde. L-Aspartate 4-semialdehyde + Orthophosphate + NADP+ <=> 4-Phospho-L-aspartate + NADPH + H+ (R02291, EC 1.2.1.11). Catalysed by aspartate-semialdehyde dehydrogenase: 124700617.
